Phenylalanine, tyrosine and tryptophan biosynthesis in Acinetobacter baumannii strain 470.2674
Subsystem of iCN718 strain model 470.2674, a genome-scale metabolic model of Acinetobacter baumannii strain 470.2674. It holds 25 reactions and 27 genes.

1. 3-deoxy-D-arabino-heptulosonate 7-phosphate synthetase, EC 2.5.1.54
   D-Erythrose 4-phosphate + H2O + Phosphoenolpyruvate -> 2-Dehydro-3-deoxy-D-arabino-heptonate 7-phosphate + Phosphate  (cytosol)
   Genes: ABAYE1658 or ABAYE1989

2. 3-dehydroquinate synthase, EC 4.2.3.4
   2-Dehydro-3-deoxy-D-arabino-heptonate 7-phosphate -> 3-Dehydroquinate + Phosphate  (cytosol)
   Genes: ABAYE0296

3. 3-dehydroquinate dehydratase, irreversible, EC 4.2.1.10
   3-Dehydroquinate <-> 3-Dehydroshikimate + H2O  (cytosol)
   Genes: ABAYE1539 or ABAYE1682

4. Shikimate dehydrogenase, EC 1.1.1.25, 1.1.1.282
   3-Dehydroshikimate + H+ + NADPH -> NADP+ + Shikimate  (cytosol)
   Genes: ABAYE0377

5. Shikimate kinase, EC 2.7.1.71
   ATP C10H12N5O13P3 + Shikimate -> ADP C10H12N5O10P2 + H+ + Shikimate 5-phosphate  (cytosol)
   Genes: ABAYE0295

6. 3-phosphoshikimate 1-carboxyvinyltransferase, EC 2.5.1.19
   Phosphoenolpyruvate + Shikimate 5-phosphate -> 5-O-(1-Carboxyvinyl)-3-phosphoshikimate + Phosphate  (cytosol)
   Genes: ABAYE1207

7. Chorismate synthase, EC 4.2.3.5
   5-O-(1-Carboxyvinyl)-3-phosphoshikimate -> Chorismate + Phosphate  (cytosol)
   Genes: ABAYE1953

8. Anthranilate synthase, EC 4.1.3.27
   Chorismate + L-Glutamine -> Anthranilate + L-Glutamate + H+ + Pyruvate  (cytosol)
   Genes: ABAYE1123 or ABAYE3497

9. Anthranilate phosphoribosyltransferase, EC 2.4.2.18
   Anthranilate + 5-Phospho-alpha-D-ribose 1-diphosphate -> Diphosphate + N-(5-Phospho-D-ribosyl)anthranilate  (cytosol)
   Genes: ABAYE1119

10. Phosphoribosylanthranilate isomerase (irreversible), EC 5.3.1.24
   N-(5-Phospho-D-ribosyl)anthranilate -> 1-(2-Carboxyphenylamino)-1-deoxy-D-ribulose 5-phosphate  (cytosol)
   Genes: ABAYE0607

11. Indole-3-glycerol-phosphate synthase, EC 4.1.1.48
   1-(2-Carboxyphenylamino)-1-deoxy-D-ribulose 5-phosphate + H+ -> C'-(3-Indolyl)-glycerol 3-phosphate + CO2 + H2O  (cytosol)
   Genes: ABAYE1118

12. Tryptophan synthase (indoleglycerol phosphate), EC 4.2.1.20
   C'-(3-Indolyl)-glycerol 3-phosphate + L-Serine -> Glyceraldehyde 3-phosphate + H2O + L-Tryptophan  (cytosol)
   Genes: ABAYE0608 or ABAYE0613 or ABAYE1955

13. Tryptophan synthase (indoleglycerol phosphate), EC 4.1.2.8, 4.2.1.20
   C'-(3-Indolyl)-glycerol 3-phosphate <-> Glyceraldehyde 3-phosphate + Indole  (cytosol)
   Genes: ABAYE0613

14. Tryptophan synthase (indole), EC 4.2.1.122, 4.2.1.20
   Indole + L-Serine -> H2O + L-Tryptophan  (cytosol)
   Genes: ABAYE0608 or ABAYE1955

15. Tyrosine transaminase  irreversible, EC 2.6.1.1, 2.6.1.5, 2.6.1.57
   3-(4-Hydroxyphenyl)pyruvate + L-Glutamate -> 2-Oxoglutarate + L-Tyrosine  (cytosol)
   Genes: ABAYE0951 or ABAYE3130 or ABAYE3795

16. Tyrosyl-tRNA synthetase, EC 6.1.1.1
   ATP C10H12N5O13P3 + TRNA(Tyr) + L-Tyrosine -> AMP C10H12N5O7P + Diphosphate + L-Tyrosyl-tRNA(Tyr)  (cytosol)
   Genes: ABAYE0014

17. Anthranilate synthase 2, EC 4.1.3.27
   Chorismate + Ammonium -> Anthranilate + H2O + H+ + Pyruvate  (cytosol)
   Genes: ABAYE1123 or ABAYE3497

18. Chorismate mutase, EC 5.4.99.5
   Chorismate <-> Prephenate  (cytosol)
   Genes: ABAYE1206 or ABAYE1477

19. Prephenate dehydratase, EC 4.2.1.51, 4.2.1.91
   H+ + Prephenate -> CO2 + H2O + Phenylpyruvate  (cytosol)
   Genes: ABAYE1206

20. Prephenate dehydrogenase, EC 1.3.1.12
   NAD+ + Prephenate -> 3-(4-Hydroxyphenyl)pyruvate + CO2 + NADH  (cytosol)
   Genes: ABAYE1207

21. QSDH
   Pyrroloquinoline-quinone + Shikimate <-> 3-Dehydroshikimate + 2 H+ + Reduced pyrroloquinoline-quinone  (cytosol)
   Genes: ABAYE1685

22. Q3DHS
   3-Dehydroshikimate <-> 3,4-Dihydroxybenzoate  (cytosol)
   Genes: ABAYE1683

23. Quinate dehydrogenase  pyrroloquinoline quinone, EC 1.1.5.8, 1.1.99.25
   Pyrroloquinoline-quinone + Quinate <-> 3-Dehydroquinate + Reduced pyrroloquinoline-quinone  (cytosol)
   Genes: ABAYE1685

24. L-Arogenate hydro-lyase, EC 4.2.1.51, 4.2.1.91
   L-Arogenate -> CO2 + H2O + L-Phenylalanine  (cytosol)
   Genes: ABAYE1206

25. Phenylalanyl-tRNA synthetase, EC 6.1.1.20
   ATP C10H12N5O13P3 + L-Phenylalanine + TRNA(Phe) -> AMP C10H12N5O7P + L-Phenylalanyl-tRNA(Phe) + Diphosphate  (cytosol)
   Genes: ABAYE3159 and ABAYE3160